Path2Models BMID000000141909: Zeatin biosynthesis
Organism: Psychromonas ingrahamii (strain 37)
1 reaction and 1 gene.
The model assigns no subsystems; reactions are grouped by the KEGG pathway of their KEGG reaction, so a group may be only a fragment of its pathway. Arrows are two-way because the pipeline did not curate directions.

reaction | equation | compartment | EC | gene rule | PMID
delta2-isopentenyl-diphosphate:tRNA isopentenyltransferase | Dimethylallyl diphosphate + polynucleotide ⇌ diphosphate(3-) + tRNA containing 6-isopentenyladenosine | intracellular | 2.5.1.75, 2.5.1.8 | Ping_3239 | -